AGORA2 Lactobacillus paracasei M36: Glycolysis/gluconeogenesis
Organism: Lactobacillus paracasei M36
36 reactions and 69 genes.
Reactions are grouped by the subsystem they have in other AGORA2 strains.

- H2O + Salicin 6-phosphate → 2-(Hydroxymethyl)phenol + D-Glucose 6-phosphate in the cytoplasm. 6-phospho-beta-glucosidase (EC 3.2.1.86), encoded by WP_003588514.1 or LCAM36_RS08425 or LCAM36_RS03375 or LCAM36_RS04950 or WP_003566039.1.
- D-Glucose 6-phosphate ⇌ beta-D-glucose 6-phosphate in the cytoplasm. alpha-D-Glucose 6-phosphate ketol-isomerase (EC 5.3.1.9), encoded by LCAM36_RS08330 or WP_003566494.1.
- beta-D-glucose 6-phosphate ⇌ D-Fructose 6-phosphate in the cytoplasm. beta-D-Glucose 6-phosphate ketol-isomerase (EC 5.3.1.9), encoded by LCAM36_RS08330 or WP_003566494.1.
- ATP + D-Fructose 6-phosphate → ADP + D-Fructose 1,6-bisphosphate + H+ in the cytoplasm. Phosphofructokinase (EC 2.7.1.11), encoded by 1051657.3.1648_22.peg.
- D-Fructose 1,6-bisphosphate ⇌ Dihydroxyacetone phosphate + Glyceraldehyde 3-phosphate in the cytoplasm. Fructose-Bisphosphate Aldolase (EC 4.1.2.13), encoded by 1051657.3.404_5.peg or 1051657.3.449_5.peg or 1051657.3.519_5.peg.
- Dihydroxyacetone phosphate ⇌ Glyceraldehyde 3-phosphate in the cytoplasm. Triose-Phosphate Isomerase (EC 5.3.1.1), encoded by 1051657.3.1143_45.peg or 1051657.3.2936_45.peg.
- Glyceraldehyde 3-phosphate + NAD+ + phosphate ⇌ 3-Phospho-D-glyceroyl phosphate + H+ + NADH in the cytoplasm. Glyceraldehyde-3-Phosphate Dehydrogenase (EC 1.2.1.12, 1.2.1.59), encoded by 1051657.3.1689_11.peg.
- 3-Phospho-D-glyceroyl phosphate ⇌ 2,3-bisphosphonato-D-glycerate(5-) + H+ in the cytoplasm. Diphosphoglyceromutase (EC 5.4.2.4), encoded by LCAM36_RS09250.
- Glyceraldehyde 3-phosphate + NADP+ + phosphate ⇌ 3-Phospho-D-glyceroyl phosphate + H+ + NADPH in the cytoplasm. D-Glyceraldehyde-3-phosphate:NADP+ oxidoreductase(phosphorylating) (EC 1.2.1.13, 1.2.1.59), encoded by 1051657.3.252_12.peg.
- 3-Phospho-D-glycerate + ATP ⇌ 3-Phospho-D-glyceroyl phosphate + ADP in the cytoplasm. Phosphoglycerate Kinase (EC 2.7.2.3), encoded by 1051657.3.1142_30.peg.
- D-Fructose 1,6-bisphosphate + H2O → D-Fructose 6-phosphate + phosphate in the cytoplasm. Fructose-Bisphosphatase (EC 3.1.3.11), encoded by 1051657.3.2280_9.peg.
- D-Glucose 6-phosphate ⇌ D-Fructose 6-phosphate in the cytoplasm. Glucose-6-Phosphate Isomerase (EC 5.3.1.9), encoded by 1051657.3.1338_27.peg or 1051657.3.1392_27.peg.
- beta D-Glucose 1-phosphate ⇌ beta-D-glucose 6-phosphate in the cytoplasm. phosphoglucomutase (EC 5.4.2.2), encoded by LCAM36_RS09095 or LCAM36_RS11630 or WP_003569588.1 or WP_003569641.1 or LCAM36_RS09095 or LCAM36_RS11630 or WP_003569588.1 or WP_003569641.1.
- D-Glucose 1-phosphate ⇌ D-Glucose 6-phosphate in the cytoplasm. Phosphoglucomutase (EC 5.4.2.2, 5.4.2.5, 5.4.2.8), encoded by WP_003564230.1 or WP_003569588.1 or LCAM36_RS09095 or LCAM36_RS11630 or WP_003569641.1.
- H2O + Salicin 6-phosphate → 2-(Hydroxymethyl)phenol + beta-D-glucose 6-phosphate in the cytoplasm. Salicin 6 phosphate glucohydrolase (EC 3.2.1.86), encoded by WP_003566039.1 or LCAM36_RS04950 or LCAM36_RS08425 or LCAM36_RS03375 or WP_003588514.1 or WP_003588514.1 or LCAM36_RS04950 or WP_003566039.1 or LCAM36_RS03375 or LCAM36_RS08425.
- Arbutin 6-phosphate + H2O → D-Glucose 6-phosphate + Hydroquinone in the cytoplasm. Arbutin 6-phosphate glucohydrolase (EC 3.2.1.86), encoded by LCAM36_RS08425 or LCAM36_RS03375 or LCAM36_RS04950 or WP_003566039.1 or WP_003588514.1.
- Arbutin 6-phosphate + H2O → beta-D-glucose 6-phosphate + Hydroquinone in the cytoplasm. Arbutin 6-phosphate glucohydrolase (EC 3.2.1.86), encoded by WP_003566039.1 or LCAM36_RS04950 or LCAM36_RS08425 or LCAM36_RS03375 or WP_003588514.1 or LCAM36_RS03375 or LCAM36_RS08425 or WP_003566039.1 or LCAM36_RS04950 or WP_003588514.1.
- alpha-D-Hexose 1-phosphate ⇌ alpha-D-Hexose 6-phosphate in the cytoplasm. alpha-D-Hexose 1-phosphate 1,6-phosphomutase, encoded by WP_003569641.1 or WP_003569588.1 or LCAM36_RS09095 or LCAM36_RS11630.
- Ethanol + NAD+ ⇌ Acetaldehyde + H+ + NADH in the cytoplasm. alcohol dehydrogenase (ethanol) (EC 1.1.1.1, 1.1.1.71), encoded by LCAM36_RS10130 or LCAM36_RS00985 or LCAM36_RS03205 or WP_003569211.1 or LCAM36_RS03205 or WP_003569211.1 or LCAM36_RS10130 or LCAM36_RS00985.
- Acetaldehyde + H2O + NAD+ → Acetate + 2 H+ + NADH in the cytoplasm. Aldehyde Dehydrogenase (Acetaldehyde, NAD) (EC 1.2.1.3, 1.2.1.5), encoded by WP_003588856.1.
- Acetate + ATP + CoA → Acetyl-CoA + AMP + Diphosphate in the cytoplasm. Acetyl Coenzyme A Synthetase (EC 6.2.1.1), no gene assigned.
- S-Acetyldihydrolipoamide + CoA ⇌ Acetyl-CoA + dihydrolipoamide in the cytoplasm. pyruvate dehydrogenase (dihydrolipoamide) reversible (EC 2.3.1.12), encoded by LCAM36_RS07215 or WP_003570173.1.
- dihydrolipoamide + NAD+ → H+ + lipoamide + NADH in the cytoplasm. pyruvate dehydrogenase (dihydrolipoamide dehydrogenase) (EC 1.8.1.4), encoded by LCAM36_RS06560 or LCAM36_RS07210.
- D-Glyceraldehyde + H2O + NAD+ → D-glycerate + 2 H+ + NADH in the cytoplasm. aldehyde dehydrogenase D glyceraldehyde NAD, encoded by WP_003588856.1.
- 6-Phospho-beta-D-glucosyl-(1,4)-D-glucose + H2O → D-Glucose 6-phosphate + D-glucose in the cytoplasm. 6-phospho-beta-glucosidase (EC 3.2.1.86), encoded by WP_003588514.1 or LCAM36_RS08425 or LCAM36_RS03375 or LCAM36_RS04950 or WP_003566039.1 or LCAM36_RS08425 or LCAM36_RS03375 or LCAM36_RS04950 or WP_003566039.1 or WP_003588514.1.
- beta D-glucose ⇌ D-glucose in the cytoplasm. aldose 1-epimerase (glucose), reversible (EC 5.1.3.3), encoded by WP_003584874.1 or WP_003565426.1 or LCAM36_RS04895 or LCAM36_RS10520.
- ATP + D-glucose → ADP + D-Glucose 6-phosphate + H+ in the cytoplasm. Hexokinase (D-Glucose:ATP) (EC 2.7.1.1, 2.7.1.2), encoded by WP_003564617.1 or LCAM36_RS05525.
- D-Glycerate 2-phosphate ⇌ H2O + Phosphoenolpyruvate in the cytoplasm. Enolase (EC 4.2.1.11), encoded by 1051657.3.1144_3.peg or 1051657.3.2694_3.peg or 1051657.3.2695_3.peg.
- ADP + H+ + Phosphoenolpyruvate → ATP + Pyruvate in the cytoplasm. Pyruvate Kinase (EC 2.7.1.40), encoded by 1051657.3.1649_36.peg.
- L-lactate + NAD+ ⇌ H+ + NADH + Pyruvate in the cytoplasm. L-Lactate Dehydrogenase (EC 1.1.1.27), encoded by WP_003563599.1 or LCAM36_RS10710 or LCAM36_RS07205 or LCAM36_RS01775 or LCAM36_RS02045 or WP_003662706.1 or LCAM36_RS01775 or WP_003662706.1 or LCAM36_RS02045 or WP_003563599.1 or LCAM36_RS07205 or LCAM36_RS10710.
- ATP + phosphate + Pyruvate → AMP + H+ + Phosphoenolpyruvate + Diphosphate in the cytoplasm. Pyruvate,phosphate dikinase. (EC 2.7.9.1), encoded by LCAM36_RS02670 or WP_016365067.1.
- ATP + D-Fructose 1-phosphate → ADP + D-Fructose 1,6-bisphosphate + H+ in the cytoplasm. fructose-1-phosphate kinase (EC 2.7.1.56), encoded by ((WP_003569169.1 or LCAM36_RS10480) and (WP_003565298.1 or WP_003567852.1 or LCAM36_RS01525 or LCAM36_RS07045)) or LCAM36_RS10540 or WP_003563710.1.
- ATP + D-Glucose 1-phosphate + H+ → ADP alpha-D-glucoside(2-) + Diphosphate in the cytoplasm. glucose-1-phosphate adenylyltransferase (EC 2.7.7.27), encoded by (WP_003659327.1 or LCAM36_RS04065) and LCAM36_RS04070.
- ATP + beta D-glucose → ADP + beta-D-glucose 6-phosphate + H+ in the cytoplasm. ATPD-glucose 6-phosphotransferase (EC 2.7.1.1), encoded by WP_003564617.1 or LCAM36_RS05525.
- ATP + D-Tagatose 6-phosphate → ADP + H+ + D-Tagatose 1,6-biphosphate in the cytoplasm. Phosphofructokinase (EC 2.7.1.11), encoded by ((WP_003565298.1 or WP_003567852.1 or LCAM36_RS01525 or LCAM36_RS07045) and (LCAM36_RS10480 or WP_003569169.1)) or LCAM36_RS06975 or LCAM36_RS07735 or WP_003588997.1 or WP_003563710.1 or LCAM36_RS10540.
- D-Glycerate 2-phosphate ⇌ 3-Phospho-D-glycerate in the cytoplasm. Phosphoglycerate Mutase (EC 5.4.2.1, 5.4.2.11, 5.4.2.12), encoded by 1051657.3.2237_33.peg or 1051657.3.2383_33.peg or 1051657.3.2594_33.peg.

Genes: WP_003588514.1, LCAM36_RS08425, LCAM36_RS03375, LCAM36_RS04950, WP_003566039.1, WP_003569641.1, WP_003569588.1, LCAM36_RS09095, LCAM36_RS11630, LCAM36_RS10130, LCAM36_RS00985, LCAM36_RS03205, WP_003569211.1, WP_003588856.1, LCAM36_RS09250, 1051657.3.1144_3.peg, 1051657.3.2694_3.peg, 1051657.3.2695_3.peg, 1051657.3.404_5.peg, 1051657.3.449_5.peg, 1051657.3.519_5.peg, 1051657.3.2280_9.peg, WP_003569169.1, LCAM36_RS10480, WP_003565298.1, WP_003567852.1, LCAM36_RS01525, LCAM36_RS07045, LCAM36_RS10540, WP_003563710.1, LCAM36_RS08330, WP_003566494.1, WP_003584874.1, WP_003565426.1, LCAM36_RS04895, LCAM36_RS10520, 1051657.3.1689_11.peg, 1051657.3.252_12.peg, WP_003659327.1, LCAM36_RS04065, LCAM36_RS04070, WP_003564617.1, LCAM36_RS05525, WP_003563599.1, LCAM36_RS10710, LCAM36_RS07205, LCAM36_RS01775, LCAM36_RS02045, WP_003662706.1, LCAM36_RS07215, WP_003570173.1, LCAM36_RS06560, LCAM36_RS07210, 1051657.3.1648_22.peg, LCAM36_RS06975, LCAM36_RS07735, WP_003588997.1, 1051657.3.1338_27.peg, 1051657.3.1392_27.peg, 1051657.3.1142_30.peg, 1051657.3.2237_33.peg, 1051657.3.2383_33.peg, 1051657.3.2594_33.peg, WP_003564230.1, LCAM36_RS02670, WP_016365067.1, 1051657.3.1649_36.peg, 1051657.3.1143_45.peg, 1051657.3.2936_45.peg